A KEGG organism pathway
Organism: Gemmatimonas aurantiaca (Prokaryotes > Bacteria > Gemmatimonadota > Gemmatimonas)
Derived from the reference map by orthology, which does not show that the pathway is active here.

## Reactions
* Catechol => 2-Hydroxymuconate semialdehyde. Catechol + Oxygen <=> 2-Hydroxymuconate semialdehyde (R00816, EC 1.13.11.2). Catalysed by catechol 2,3-dioxygenase: GAU_2905.
* 4-Methylcatechol => 2-Hydroxy-5-methyl-cis,cis-muconic semialdehyde. 4-Methylcatechol + Oxygen <=> 2-Hydroxy-5-methyl-cis,cis-muconic semialdehyde (R05295, EC 1.13.11.2). Catalysed by catechol 2,3-dioxygenase: GAU_2905.
* trans-Cinnamate => cis-3-(3-Carboxyethenyl)-3,5-cyclohexadiene-1,2-diol. trans-Cinnamate + Oxygen + NADH + H+ <=> cis-3-(3-Carboxyethenyl)-3,5-cyclohexadiene-1,2-diol + NAD+ (R06783, EC 1.14.12.19). Catalysed by 3-phenylpropionate/trans-cinnamate dioxygenase ferredoxin component: GAU_3031.
* 2-Carboxy-2,5-dihydro-5-oxofuran-2-acetate => 2-Oxo-2,3-dihydrofuran-5-acetate. 2-Carboxy-2,5-dihydro-5-oxofuran-2-acetate <=> 2-Oxo-2,3-dihydrofuran-5-acetate + CO2 (R03470, EC 4.1.1.44). Catalysed by 4-carboxymuconolactone decarboxylase: GAU_1903.
* 2,3-Dihydroxytoluene => 2-Hydroxy-6-keto-2,4-heptadienoate. 2,3-Dihydroxytoluene + Oxygen <=> 2-Hydroxy-6-keto-2,4-heptadienoate (R04089, EC 1.13.11.2). Catalysed by catechol 2,3-dioxygenase: GAU_2905.
* Phenol => 4-Hydroxybenzoate. 4-Hydroxybenzoate <=> Phenol + CO2 (R01238, EC 4.1.1.61). Catalysed by flavin prenyltransferase: GAU_2438.
* epsilon-Caprolactone => 6-Hydroxyhexanoic acid. epsilon-Caprolactone + H2O <=> 6-Hydroxyhexanoic acid (R03751, EC 3.1.1.83). Catalysed by epsilon-lactone hydrolase: GAU_2134.
* 3-Vinylcatechol => 2-Hydroxy-6-oxoocta-2,4,7-trienoate. 3-Vinylcatechol + Oxygen <=> 2-Hydroxy-6-oxoocta-2,4,7-trienoate (R05404, EC 1.13.11.2). Catalysed by catechol 2,3-dioxygenase: GAU_2905.
* (4R,7R)-4-Isopropenyl-7-methyl-2-oxo-oxepanone => (3R)-6-Hydroxy-3-isopropenyl-heptanoate. (4R,7R)-4-Isopropenyl-7-methyl-2-oxo-oxepanone + H2O <=> (3R)-6-Hydroxy-3-isopropenyl-heptanoate (R06390, EC 3.1.1.83). Catalysed by epsilon-lactone hydrolase: GAU_2134.
* Phenylpropanoate => cis-3-(Carboxy-ethyl)-3,5-cyclo-hexadiene-1,2-diol. Phenylpropanoate + Oxygen + NADH + H+ <=> cis-3-(Carboxy-ethyl)-3,5-cyclo-hexadiene-1,2-diol + NAD+ (R06782, EC 1.14.12.19). Catalysed by 3-phenylpropionate/trans-cinnamate dioxygenase ferredoxin component: GAU_3031.
* 1-Hydroxymethylnaphthalene => 1-Naphthaldehyde. 1-Hydroxymethylnaphthalene + NAD+ <=> 1-Naphthaldehyde + NADH + H+ (R06917, EC 1.1.1.1). Catalysed by alcohol dehydrogenase, propanol-preferring: adh (GAU_2688).
* (2-Naphthyl)methanol => 2-Naphthaldehyde. (2-Naphthyl)methanol + NAD+ <=> 2-Naphthaldehyde + NADH + H+ (R06927, EC 1.1.1.1). Catalysed by alcohol dehydrogenase, propanol-preferring: adh.

The pathway described above: Degradation of aromatic compounds - Gemmatimonas aurantiaca
KEGG pathway gau01220
Class: Pathway map
